Reactions with no subsystem in Intestinimonas butyriciproducens (part 1 of 2)
Subsystem of KBase model GCF_001454945.1, a genome-scale metabolic model of Intestinimonas butyriciproducens. It holds 222 reactions and 182 genes.

reaction | equation | compartment | EC | gene rule | PMID
rxn05250_c0: FACOAL160(ISO) | ATP + CoA + fa6 -> PPi + AMP + fa6coa | cytosol | 6.2.1.3 | IB211_RS00500 and IB211_RS04225 | -
rxn10219_c0: isohexadecanoyl-1-acylglycerol-3-phosphate O-acyltransferase | fa6coa + 1-isohexadecanoyl-sn-glycerol 3-phosphate -> CoA + H+ + 1,2-diisohexadecanoyl-sn-glycerol 3-phosphate | cytosol | 2.3.1.51 | IB211_RS07530 | -
rxn10225_c0: isohexadecanoyl-phosphatidate cytidylyltransferase | CTP + 1,2-diisohexadecanoyl-sn-glycerol 3-phosphate <-> PPi + H+ + CDP-1,2-diisohexadecanoylglycerol | cytosol | 2.7.7.41 | IB211_RS07230 | -
rxn10264_c0: isohexadecanoyl-CDPdiacylglycerol:sn-glycerol-3-phosphate 3-phosphatidyltransferase | Glycerol-3-phosphate + CDP-1,2-diisohexadecanoylglycerol <-> CMP + Diisohexadecanoylphosphatidylglycerophosphate | cytosol | 2.7.8.5 | IB211_RS10660 | -
rxn10210_c0: isohexadecanoyl-glycerol-3-phosphate O-acyltransferase | Glycerol-3-phosphate + fa6coa -> CoA + 1-isohexadecanoyl-sn-glycerol 3-phosphate | cytosol | 2.3.1.15 | IB211_RS10360 and IB211_RS08155 and IB211_RS07360 | -
rxn05456_c0: 14-methyl-pentadecanoyl-ACP:[acyl-carrier-protein] transferase | CoA + 2 H+ + 14-methyl-pentadecanoyl-ACP <-> fa6coa + ACP | cytosol | 2.3.1.0 | IB211_RS10945 | -
rxn05457_c0: [Acyl-carrier-protein] acetyltransferase | CoA + Myristoyl-ACP <-> Myristoyl-CoA + ACP | cytosol | - | IB211_RS10945 | -
rxn10203_c0: myristoyl-glycerol-3-phosphate O-acyltransferase | Glycerol-3-phosphate + Myristoyl-CoA -> CoA + 1-tetradecanoyl-sn-glycerol 3-phosphate | cytosol | 2.3.1.15 | IB211_RS10360 and IB211_RS08155 and IB211_RS07360 | -
rxn10212_c0: myristoyl-1-acylglycerol-3-phosphate O-acyltransferase | H+ + Myristoyl-CoA + 1-tetradecanoyl-sn-glycerol 3-phosphate -> CoA + 1,2-ditetradecanoyl-sn-glycerol 3-phosphate | cytosol | 2.3.1.51 | IB211_RS07530 | -
rxn05459_c0: stearyl-ACP:[acyl-carrier-protein] transferase | CoA + H+ + Octodecanoyl-ACP <-> strcoa + ACP | cytosol | 2.3.1.3 | IB211_RS10945 | -
rxn10213_c0: stearoyl-1-acylglycerol-3-phosphate O-acyltransferase | H+ + strcoa + 1-octadecanoyl-sn-glycerol 3-phosphate -> CoA + 1,2-dioctadecanoyl-sn-glycerol 3-phosphate | cytosol | 2.3.1.51 | IB211_RS07530 | -
rxn05453_c0: 13-methyl-tetra-decanoyl-ACP:[acyl-carrier-protein] transferase | CoA + 2 H+ + 13-methyl-tetra-decanoyl-ACP <-> fa3coa + ACP | cytosol | 2.3.1.0 | IB211_RS10945 | -
rxn10208_c0: isopentadecanoyl-glycerol-3-phosphate O-acyltransferase | Glycerol-3-phosphate + fa3coa -> CoA + 1-isopentadecanoyl-sn-glycerol 3-phosphate | cytosol | 2.3.1.15 | IB211_RS10360 and IB211_RS08155 and IB211_RS07360 | -
rxn10217_c0: isopentadecanoyl-1-acylglycerol-3-phosphate O-acyltransferase | fa3coa + 1-isopentadecanoyl-sn-glycerol 3-phosphate -> CoA + H+ + 1,2-diisopentadecanoyl-sn-glycerol 3-phosphate | cytosol | 2.3.1.51 | IB211_RS07530 | -
rxn10223_c0: isopentadecanoyl-phosphatidate cytidylyltransferase | CTP + 1,2-diisopentadecanoyl-sn-glycerol 3-phosphate <-> PPi + H+ + CDP-1,2-diisopentadecanoylglycerol | cytosol | 2.7.7.41 | IB211_RS07230 | -
rxn10262_c0: isopentadecanoyl-CDPdiacylglycerol:sn-glycerol-3-phosphate 3-phosphatidyltransferase | Glycerol-3-phosphate + CDP-1,2-diisopentadecanoylglycerol <-> CMP + Diisopentadecanoylphosphatidylglycerophosphate | cytosol | 2.7.8.5 | IB211_RS10660 | -
rxn05358_c0: 2-methylbutanoyl-CoA:[acyl-carrier-protein] transferase | 2-Methylbutyryl-CoA + ACP <-> CoA + H+ + 2-methylbutyryl-ACP | cytosol | 2.3.1.0 | IB211_RS10945 | -
rxn05359_c0: 4-methyl-3-oxo-hexanoyl-ACP:malonyl-[acyl-carrier-protein] C-acyltransferase (decarboxylating) | Malonyl-acyl-carrierprotein- + 2-methylbutyryl-ACP -> CO2 + ACP + 4-methyl-3-oxo-hexanoyl-ACP | cytosol | 2.3.1.0 | IB211_RS10955 and IB211_RS10935 | -
rxn05408_c0: 2-methylpropionyl-CoA:[acyl-carrier-protein] transferase | Isobutyryl-CoA + ACP <-> CoA + H+ + isobutyryl-ACP | cytosol | 2.3.1.0 | IB211_RS10945 | -
rxn05409_c0: 2-methylpropionyl-ACP:malonyl-[acyl-carrier-protein] C-acyltransferase (decarboxylating) | Malonyl-acyl-carrierprotein- + isobutyryl-ACP -> CO2 + ACP + 4-methyl-3-oxo-pentanoyl-ACP | cytosol | 2.3.1.0 | IB211_RS10955 and IB211_RS10935 | -
rxn05452_c0: 14-methyl-hexa-decanoyl-ACP:[acyl-carrier-protein] transferase | CoA + 2 H+ + 14-methyl-hexa-decanoyl-ACP <-> fa12coa + ACP | cytosol | 2.3.1.0 | IB211_RS10945 | -
rxn10215_c0: anteisoheptadecanoyl-1-acylglycerol-3-phosphate O-acyltransferase | fa12coa + 1-anteisoheptadecanoyl-sn-glycerol 3-phosphate -> CoA + H+ + 1,2-dianteisoheptadecanoyl-sn-glycerol 3-phosphate | cytosol | 2.3.1.51 | IB211_RS07530 | -
rxn10221_c0: anteisoheptadecanoyl-phosphatidate cytidylyltransferase | CTP + 1,2-dianteisoheptadecanoyl-sn-glycerol 3-phosphate <-> PPi + H+ + CDP-1,2-dianteisoheptadecanoylglycerol | cytosol | 2.7.7.41 | IB211_RS07230 | -
rxn10260_c0: anteisoheptadecanoyl-CDPdiacylglycerol:sn-glycerol-3-phosphate 3-phosphatidyltransferase | Glycerol-3-phosphate + CDP-1,2-dianteisoheptadecanoylglycerol <-> CMP + Dianteisoheptadecanoylphosphatidylglycerophosphate | cytosol | 2.7.8.5 | IB211_RS10660 | -
rxn10266_c0: anteisoheptadecanoyl-Phosphatidylglycerophosphate phosphohydrolase | H2O + Dianteisoheptadecanoylphosphatidylglycerophosphate -> Phosphate + H+ + Dianteisoheptadecanoylphosphatidylglycerol | cytosol | 3.1.3.27 | - | -
rxn10338_c0: anteisoheptadecanoyl-cardiolipin synthase | 2 Dianteisoheptadecanoylphosphatidylglycerol <-> Glycerol + Anteisoheptadecanoylcardiolipin (B. subtilis) | cytosol | - | IB211_RS06685 | -
rxn10336_c0: stearoyl-cardiolipin synthase | 2 Phosphatidylglycerol dioctadecanoyl <-> Glycerol + Stearoylcardiolipin (B. subtilis) | cytosol | - | IB211_RS06685 | -
rxn10337_c0: isoheptadecanoyl-cardiolipin synthase | 2 Diisoheptadecanoylphosphatidylglycerol <-> Glycerol + Isoheptadecanoylcardiolipin (B. subtilis) | cytosol | - | IB211_RS06685 | -
rxn10335_c0: myristoyl-cardiolipin synthase | 2 Phosphatidylglycerol ditetradecanoyl <-> Glycerol + Myristoylcardiolipin (B. subtilis) | cytosol | - | IB211_RS06685 | -
rxn10342_c0: isohexadecanoyl-cardiolipin synthase | 2 Diisohexadecanoylphosphatidylglycerol <-> Glycerol + Isohexadecanoylcardiolipin (B. subtilis) | cytosol | - | IB211_RS06685 | -
rxn10340_c0: isopentadecanoyl-cardiolipin synthase | 2 Diisopentadecanoylphosphatidylglycerol <-> Glycerol + Isopentadecanoylcardiolipin (B. subtilis) | cytosol | - | IB211_RS06685 | -
rxn10334_c0: palmitoyl-cardiolipin synthase | 2 Phosphatidylglycerol dihexadecanoyl <-> Glycerol + Palmitoylcardiolipin (B. subtilis) | cytosol | - | IB211_RS06685 | -
rxn10339_c0: isotetradecanoyl-cardiolipin synthase | 2 Diisotetradecanoylphosphatidylglycerol <-> Glycerol + Isotetradecanoylcardiolipin (B. subtilis) | cytosol | - | IB211_RS06685 | -
rxn10341_c0: anteisopentadecanoyl-cardiolipin synthase | 2 Dianteisopentadecanoylphosphatidylglycerol <-> Glycerol + Anteisopentadecanoylcardiolipin (B. subtilis) | cytosol | - | IB211_RS06685 | -
bio1_biomass: GramPositiveBiomass auto biomass | 41.2914 ATP + 0.00793966 NAD + 0.00793966 NADP + 0.00793966 CoA + 0.00793966 FAD + 0.00793966 Pyridoxal phosphate + 0.00793966 S-Adenosyl-L-methionine + 0.261005 L-Glutamate + 0.00793966 Heme + 0.00793966 Mn2+ + 0.409331 Glycine + 0.00793966 Zn2+ + 0.267561 L-Alanine + 0.0424026 GTP + 0.323695 L-Lysine + 0.148326 L-Aspartate + 0.00793966 GSH + 0.00793966 Sulfate + 0.193398 L-Arginine + 0.0261242 CTP + 0.261005 L-Glutamine + 0.216753 L-Serine + 0.00793966 TPP + 0.00793966 Cu2+ + 0.113498 L-Methionine + 0.0282247 UTP + 0.00793966 Ca2+ + 0.0544956 L-Tryptophan + 0.176189 L-Phenylalanine + 41.257 H+ + 0.11104 L-Tyrosine + 0.056954 L-Cysteine + 0.00793966 Tetrahydrofolate + 0.00793966 Cl- + 0.34746 L-Leucine + 0.0109902 dATP + 0.00793966 Putrescine + 0.0819482 L-Histidine + 0.161028 L-Proline + 0.148326 L-Asparagine + 0.00793966 Co2+ + 0.307716 L-Valine + 0.186842 L-Threonine + 0.00793966 Calomide + 0.00793966 10-Formyltetrahydrofolate + 0.00793966 K+ + 0.00793966 Riboflavin + 0.0158807 dGTP + 0.00793966 Mg + 0.00793966 Spermidine + 0.270429 L-Isoleucine + 0.00793966 5-Methyltetrahydrofolate + 0.0158807 dCTP + 0.0109902 TTP + 0.00793966 Siroheme + 0.00180606 Bactoprenyl diphosphate + 0.00793966 Fe2+ + 0.00793966 fe3 + 0.00180606 tcam + 0.00793966 ACP + 0.00793966 2-Demethylmenaquinone 8 + 0.00793966 Menaquinone 8 + 0.00858713 phosphatidylethanolamine dioctadecanoyl + 0.00858713 Phosphatidylglycerol dioctadecanoyl + 0.00793966 Ubiquinone-8 + 0.00180606 Peptidoglycan polymer (n subunits) + 0.00180606 glycerol teichoic acid (n=45), linked, unsubstituted + 0.00180606 glycerol teichoic acid (n=45), linked, D-ala substituted + 0.00180606 glycerol teichoic acid (n=45), linked, glucose substituted + 0.00858713 Diisoheptadecanoylphosphatidylethanolamine + 0.00858713 Dianteisoheptadecanoylphosphatidylethanolamine + 0.00858713 Diisoheptadecanoylphosphatidylglycerol + 0.00858713 Dianteisoheptadecanoylphosphatidylglycerol + 0.00180606 Stearoyllipoteichoic acid (n=24), linked, unsubstituted + 0.00180606 Isoheptadecanoyllipoteichoic acid (n=24), linked, unsubstituted + 0.00180606 Anteisoheptadecanoyllipoteichoic acid (n=24), linked, unsubstituted + 0.00180606 Stearoyllipoteichoic acid (n=24), linked, glucose substituted + 0.00180606 Isoheptadecanoyllipoteichoic acid (n=24), linked, glucose substituted + 0.00180606 Anteisoheptadecanoyllipoteichoic acid (n=24), linked, glucose substituted + 0.00180606 Stearoyllipoteichoic acid (n=24), linked, N-acetyl-D-glucosamine + 0.00180606 Isoheptadecanoyllipoteichoic acid (n=24), linked, N-acetyl-D-glucosamine + 0.00180606 Anteisoheptadecanoyllipoteichoic acid (n=24), linked, N-acetyl-D-glucosamine + 0.00180606 Stearoyllipoteichoic acid (n=24), linked, D-alanine substituted + 0.00180606 Isoheptadecanoyllipoteichoic acid (n=24), linked, D-alanine substituted + 0.00180606 Anteisoheptadecanoyllipoteichoic acid (n=24), linked, D-alanine substituted + 0.00858713 Stearoylcardiolipin (B. subtilis) + 0.00858713 Isoheptadecanoylcardiolipin (B. subtilis) + 0.00858713 Anteisoheptadecanoylcardiolipin (B. subtilis) + Protein biosynthesis + DNA replication + RNA transcription -> 45.354 H2O + 41.257 ADP + 41.2491 Phosphate + 0.184888 PPi + 0.00793966 Dimethylbenzimidazole + 0.00793966 Cobinamide + Biomass + 0.00793966 apo-ACP + 0.00722423 Peptidoglycan polymer (n-1 subunits) | cytosol | - | - | -
rxn10195_c0: Teichoic acid (glucose substituted) export | Prenol-45n teichoic acid-glucose substituted + Peptidoglycan polymer (n-1 subunits) <-> H+ + Undecaprenylphosphate + glycerol teichoic acid (n=45), linked, glucose substituted | cytosol | 3.6.3.40 | IB211_RS09860 | -
rxn10194_c0: Teichoic acid (unsubstituted) export | Prenol-45n teichoic acid + Peptidoglycan polymer (n-1 subunits) <-> H+ + Undecaprenylphosphate + glycerol teichoic acid (n=45), linked, unsubstituted | cytosol | 3.6.3.40 | IB211_RS09860 | -
rxn10196_c0: Teichoic acid (D-alanine substituted) export | Prenol-45n teichoic acid-alanine substituted + Peptidoglycan polymer (n-1 subunits) <-> H+ + Undecaprenylphosphate + glycerol teichoic acid (n=45), linked, D-ala substituted | cytosol | 3.6.3.40 | IB211_RS09860 | -
rxn10199_c0: Peptidoglycan subunit synthesis | Undecaprenyl-diphospho-N-acetylmuramoyl--N-acetylglucosamine-L-ala-D-glu-meso-2-6-diaminopimeloyl-D-ala-D-ala + Peptidoglycan polymer (n-1 subunits) <-> Bactoprenyl diphosphate + Peptidoglycan polymer (n subunits) | cytosol | - | IB211_RS09885 | -
rxn10227_c0: anteisoheptadecanoyl-CDPdiacylglycerol-serine O-phosphatidyltransferase | L-Serine + CDP-1,2-dianteisoheptadecanoylglycerol -> CMP + 2 H+ + Dianteisoheptadecanoylphosphatidylserine | cytosol | 2.7.8.8 | - | -
rxn10233_c0: anteisoheptadecanoyl-phosphatidylserine decarboxylase | 2 H+ + Dianteisoheptadecanoylphosphatidylserine -> CO2 + Dianteisoheptadecanoylphosphatidylethanolamine | cytosol | 4.1.1.65 | - | -
rxn10239_c0: anteisoheptadecanoyl-phosphatidic acid phosphatase | H2O + 1,2-dianteisoheptadecanoyl-sn-glycerol 3-phosphate -> Phosphate + H+ + 1,2-Dianteisoheptadecanoyl-sn-glycerol | cytosol | 3.1.3.4 | - | -
rxn10284_c0: anteisoheptadecanoyl-UDP-glucosyltransferase (monoglucosyl) | UDP-glucose + 1,2-Dianteisoheptadecanoyl-sn-glycerol <-> UDP + Monoglucosyl-1,2 dianteisoheptadecanoylglycerol | cytosol | - | IB211_RS04100 | -
rxn10275_c0: anteisoheptadecanoyl-UDP-glucosyltransferase (diglucosyl) | UDP-glucose + Monoglucosyl-1,2 dianteisoheptadecanoylglycerol <-> UDP + Diglucosyl-1,2 dianteisoheptadecanoylglycerol | cytosol | - | IB211_RS04100 | -
rxn10293_c0: anteisoheptadecanoyl-lipoteichoic acid synthesis (n=24), linked, unsubstituted | 24 CDPglycerol + Diglucosyl-1,2 dianteisoheptadecanoylglycerol -> 24 CMP + 24 H+ + Anteisoheptadecanoyllipoteichoic acid (n=24), linked, unsubstituted | cytosol | 2.7.8.12 | - | -
rxn10311_c0: anteisoheptadecanoyl-lipoteichoic acid synthesis (n=24), linked, N-acetylglucosamine substituted | 24 UDP-N-acetylglucosamine + Anteisoheptadecanoyllipoteichoic acid (n=24), linked, unsubstituted <-> 24 UDP + Anteisoheptadecanoyllipoteichoic acid (n=24), linked, N-acetyl-D-glucosamine | cytosol | 2.7.8.- | IB211_RS09610 | -
rxn10302_c0: anteisoheptadecanoyl-lipoteichoic acid synthesis (n=24), linked, glucose substituted | 24 UDP-glucose + Anteisoheptadecanoyllipoteichoic acid (n=24), linked, unsubstituted -> 24 UDP + Anteisoheptadecanoyllipoteichoic acid (n=24), linked, glucose substituted | cytosol | 2.4.1.52 | - | -
rxn10320_c0: anteisoheptadecanoyl-lipoteichoic acid synthesis (n=24), unlinked, D-alanine substituted | 24 ATP + 24 D-Alanine + Anteisoheptadecanoyllipoteichoic acid (n=24), linked, unsubstituted -> 24 PPi + 24 AMP + 48 H+ + Anteisoheptadecanoyllipoteichoic acid (n=24), linked, D-alanine substituted | cytosol | - | - | -
rxn10206_c0: anteisoheptadecanoyl-glycerol-3-phosphate O-acyltransferase | Glycerol-3-phosphate + fa12coa -> CoA + 1-anteisoheptadecanoyl-sn-glycerol 3-phosphate | cytosol | 2.3.1.15 | IB211_RS10360 and IB211_RS08155 and IB211_RS07360 | -
rxn05451_c0: 12-methyl-tetra-decanoyl-ACP:[acyl-carrier-protein] transferase | CoA + 2 H+ + 12-methyl-tetra-decanoyl-ACP <-> fa4coa + ACP | cytosol | 2.3.1.0 | IB211_RS10945 | -
rxn10209_c0: anteisopentadecanoyl-glycerol-3-phosphate O-acyltransferase | Glycerol-3-phosphate + fa4coa -> CoA + 1-anteisopentadecanoyl-sn-glycerol 3-phosphate | cytosol | 2.3.1.15 | IB211_RS10360 and IB211_RS08155 and IB211_RS07360 | -
rxn10218_c0: anteisopentadecanoyl-1-acylglycerol-3-phosphate O-acyltransferase | fa4coa + 1-anteisopentadecanoyl-sn-glycerol 3-phosphate -> CoA + H+ + 1,2-dianteisopentadecanoyl-sn-glycerol 3-phosphate | cytosol | 2.3.1.51 | IB211_RS07530 | -
rxn10224_c0: anteisopentadecanoyl-phosphatidate cytidylyltransferase | CTP + 1,2-dianteisopentadecanoyl-sn-glycerol 3-phosphate <-> PPi + H+ + CDP-1,2-dianteisopentadecanoylglycerol | cytosol | 2.7.7.41 | IB211_RS07230 | -
rxn10263_c0: anteisopentadecanoyl-CDPdiacylglycerol:sn-glycerol-3-phosphate 3-phosphatidyltransferase | Glycerol-3-phosphate + CDP-1,2-dianteisopentadecanoylglycerol <-> CMP + Dianteisopentadecanoylphosphatidylglycerophosphate | cytosol | 2.7.8.5 | IB211_RS10660 | -
rxn05455_c0: 12-methyl-tridecanoyl-ACP:[acyl-carrier-protein] transferase | CoA + 2 H+ + 12-methyl-tridecanoyl-ACP <-> fa1coa + ACP | cytosol | 2.3.1.0 | IB211_RS10945 | -
rxn10216_c0: isotetradecanoyl-1-acylglycerol-3-phosphate O-acyltransferase | fa1coa + 1-isotetradecanoyl-sn-glycerol 3-phosphate -> CoA + H+ + 1,2-diisotetradecanoyl-sn-glycerol 3-phosphate | cytosol | 2.3.1.51 | IB211_RS07530 | -
rxn10222_c0: isotetradecanoyl-phosphatidate cytidylyltransferase | CTP + 1,2-diisotetradecanoyl-sn-glycerol 3-phosphate <-> PPi + H+ + CDP-1,2-diisotetradecanoylglycerol | cytosol | 2.7.7.41 | IB211_RS07230 | -
rxn10261_c0: isotetradecanoyl-CDPdiacylglycerol:sn-glycerol-3-phosphate 3-phosphatidyltransferase | Glycerol-3-phosphate + CDP-1,2-diisotetradecanoylglycerol <-> CMP + Diisotetradecanoylphosphatidylglycerophosphate | cytosol | 2.7.8.5 | IB211_RS10660 | -
rxn10207_c0: isotetradecanoyl-glycerol-3-phosphate O-acyltransferase | Glycerol-3-phosphate + fa1coa -> CoA + 1-isotetradecanoyl-sn-glycerol 3-phosphate | cytosol | 2.3.1.15 | IB211_RS10360 and IB211_RS08155 and IB211_RS07360 | -
rxn05454_c0: 15-methyl-hexa-decanoyl-ACP:[acyl-carrier-protein] transferase | CoA + 2 H+ + 15-methyl-hexa-decanoyl-ACP <-> fa11coa + ACP | cytosol | 2.3.1.0 | IB211_RS10945 | -
rxn10205_c0: isoheptadecanoyl-glycerol-3-phosphate O-acyltransferase | Glycerol-3-phosphate + fa11coa -> CoA + 1-isoheptadecanoyl-sn-glycerol 3-phosphate | cytosol | 2.3.1.15 | IB211_RS10360 and IB211_RS08155 and IB211_RS07360 | -
rxn10214_c0: isoheptadecanoyl-1-acylglycerol-3-phosphate O-acyltransferase | fa11coa + 1-isoheptadecanoyl-sn-glycerol 3-phosphate -> CoA + H+ + 1,2-diisoheptadecanoyl-sn-glycerol 3-phosphate | cytosol | 2.3.1.51 | IB211_RS07530 | -
rxn10220_c0: isoheptadecanoyl-phosphatidate cytidylyltransferase | CTP + 1,2-diisoheptadecanoyl-sn-glycerol 3-phosphate <-> PPi + H+ + CDP-1,2-diisoheptadecanoylglycerol | cytosol | 2.7.7.41 | IB211_RS07230 | -
rxn10259_c0: isoheptadecanoyl-CDPdiacylglycerol:sn-glycerol-3-phosphate 3-phosphatidyltransferase | Glycerol-3-phosphate + CDP-1,2-diisoheptadecanoylglycerol <-> CMP + Diisoheptadecanoylphosphatidylglycerophosphate | cytosol | 2.7.8.5 | IB211_RS10660 | -
rxn10265_c0: isoheptadecanoyl-Phosphatidylglycerophosphate phosphohydrolase | H2O + Diisoheptadecanoylphosphatidylglycerophosphate -> Phosphate + H+ + Diisoheptadecanoylphosphatidylglycerol | cytosol | 3.1.3.27 | - | -
rxn10226_c0: isoheptadecanoyl-CDPdiacylglycerol-serine O-phosphatidyltransferase | L-Serine + CDP-1,2-diisoheptadecanoylglycerol -> CMP + 2 H+ + Diisoheptadecanoylphosphatidylserine | cytosol | 2.7.8.8 | - | -
rxn10232_c0: isoheptadecanoyl-phosphatidylserine decarboxylase | 2 H+ + Diisoheptadecanoylphosphatidylserine -> CO2 + Diisoheptadecanoylphosphatidylethanolamine | cytosol | 4.1.1.65 | - | -
rxn10238_c0: isoheptadecanoyl-phosphatidic acid phosphatase | H2O + 1,2-diisoheptadecanoyl-sn-glycerol 3-phosphate -> Phosphate + H+ + 1,2-Diisoheptadecanoyl-sn-glycerol | cytosol | 3.1.3.4 | - | -
rxn10283_c0: isoheptadecanoyl-UDP-glucosyltransferase (monoglucosyl) | UDP-glucose + 1,2-Diisoheptadecanoyl-sn-glycerol <-> UDP + Monoglucosyl-1,2 diisoheptadecanoylglycerol | cytosol | - | IB211_RS04100 | -
rxn10274_c0: isoheptadecanoyl-UDP-glucosyltransferase (diglucosyl) | UDP-glucose + Monoglucosyl-1,2 diisoheptadecanoylglycerol <-> UDP + Diglucosyl-1,2 diisoheptadecanoylglycerol | cytosol | - | IB211_RS04100 | -
rxn10292_c0: isoheptadecanoyl-lipoteichoic acid synthesis (n=24), linked, unsubstituted | 24 CDPglycerol + Diglucosyl-1,2 diisoheptadecanoylglycerol -> 24 CMP + 24 H+ + Isoheptadecanoyllipoteichoic acid (n=24), linked, unsubstituted | cytosol | 2.7.8.12 | - | -
rxn10310_c0: isoheptadecanoyl-lipoteichoic acid synthesis (n=24), linked, N-acetylglucosamine substituted | 24 UDP-N-acetylglucosamine + Isoheptadecanoyllipoteichoic acid (n=24), linked, unsubstituted <-> 24 UDP + Isoheptadecanoyllipoteichoic acid (n=24), linked, N-acetyl-D-glucosamine | cytosol | 2.7.8.- | IB211_RS09610 | -
rxn10301_c0: isoheptadecanoyl-lipoteichoic acid synthesis (n=24), linked, glucose substituted | 24 UDP-glucose + Isoheptadecanoyllipoteichoic acid (n=24), linked, unsubstituted -> 24 UDP + Isoheptadecanoyllipoteichoic acid (n=24), linked, glucose substituted | cytosol | 2.4.1.52 | - | -
rxn10319_c0: isoheptadecanoyl-lipoteichoic acid synthesis (n=24), unlinked, D-alanine substituted | 24 ATP + 24 D-Alanine + Isoheptadecanoyllipoteichoic acid (n=24), linked, unsubstituted -> 24 PPi + 24 AMP + 48 H+ + Isoheptadecanoyllipoteichoic acid (n=24), linked, D-alanine substituted | cytosol | - | - | -
rxn05383_c0: 3-methylbutanoyl-CoA:[acyl-carrier-protein] transferase | Isovaleryl-CoA + ACP <-> CoA + H+ + isovaleryl-ACP | cytosol | 2.3.1.0 | IB211_RS10945 | -
rxn05384_c0: 3-methylbutanoyl-ACP:malonyl-[acyl-carrier-protein] C-acyltransferase (decarboxylating) | Malonyl-acyl-carrierprotein- + isovaleryl-ACP -> CO2 + ACP + 5-methyl-3-oxo-hexanoyl-ACP | cytosol | 2.3.1.0 | IB211_RS10955 and IB211_RS10935 | -
rxn05385_c0: 5-methyl-3-oxo-hexanoyl-ACP:NADP+ oxidoreductase | NADPH + H+ + 5-methyl-3-oxo-hexanoyl-ACP <-> NADP + 5-methyl-3-hydroxy-hexanoyl-ACP | cytosol | 1.1.1.0 | IB211_RS02090 and IB211_RS06755 and IB211_RS11780 and IB211_RS01310 and IB211_RS10940 | -
rxn05386_c0: 5-methyl-3-hydroxy-hexanoyl-ACP hydro-lyase | 5-methyl-3-hydroxy-hexanoyl-ACP -> H2O + 5-methyl-trans-hex-2-enoyl-ACP | cytosol | 4.2.1.0 | - | -
rxn05439_c0: 5-methyl-trans-hex-2-enoyl-ACP:NAD+ oxidoreductase (A-specific) | NADH + H+ + 5-methyl-trans-hex-2-enoyl-ACP -> NAD + 5-methyl-hexanoyl-ACP | cytosol | 1.3.1.0 | - | -
rxn05388_c0: 5-methyl-hexanoyl-ACP:malonyl-[acyl-carrier-protein] C-acyltransferase (decarboxylating) | Malonyl-acyl-carrierprotein- + 5-methyl-hexanoyl-ACP -> CO2 + ACP + 7-methyl-3-oxo-octanoyl-ACP | cytosol | 2.3.1.0 | IB211_RS10955 and IB211_RS10935 | -
rxn05389_c0: 7-methyl-3-oxo-octanoyl-ACP:NADP+ oxidoreductase | NADPH + H+ + 7-methyl-3-oxo-octanoyl-ACP <-> NADP + 7-methyl-3-hydroxy-octanoyl-ACP | cytosol | 1.1.1.0 | IB211_RS02090 and IB211_RS06755 and IB211_RS11780 and IB211_RS01310 and IB211_RS10940 | -
rxn05390_c0: 7-methyl-3-hydroxy-octanoyl-ACP hydro-lyase | 7-methyl-3-hydroxy-octanoyl-ACP -> H2O + 7-methyl-trans-oct-2-enoyl-ACP | cytosol | 4.2.1.0 | - | -
rxn05440_c0: 7-methyl-trans-oct-2-enoyl-ACP:NAD+ oxidoreductase (A-specific) | NADH + H+ + 7-methyl-trans-oct-2-enoyl-ACP -> NAD + 7-methyl-octanoyl-ACP | cytosol | 1.3.1.0 | - | -
rxn05392_c0: 7-methyl-octanoyl-ACP:malonyl-[acyl-carrier-protein] C-acyltransferase (decarboxylating) | Malonyl-acyl-carrierprotein- + 7-methyl-octanoyl-ACP -> CO2 + ACP + 9-methyl-3-oxo-decanoyl-ACP | cytosol | 2.3.1.0 | IB211_RS10955 and IB211_RS10935 | -
rxn05393_c0: 9-methyl-3-oxo-decanoyl-ACP:NADP+ oxidoreductase | NADPH + H+ + 9-methyl-3-oxo-decanoyl-ACP <-> NADP + 9-methyl-3-hydroxy-decanoyl-ACP | cytosol | 1.1.1.0 | IB211_RS02090 and IB211_RS06755 and IB211_RS11780 and IB211_RS01310 and IB211_RS10940 | -
rxn05394_c0: 9-methyl-3-hydroxy-decanoyl-ACP hydro-lyase | 9-methyl-3-hydroxy-decanoyl-ACP -> H2O + 9-methyl-trans-dec-2-enoyl-ACP | cytosol | 4.2.1.0 | - | -
rxn05441_c0: 9-methyl-trans-dec-2-enoyl-ACP:NAD+ oxidoreductase (A-specific) | NADH + H+ + 9-methyl-trans-dec-2-enoyl-ACP -> NAD + 9-methyl-decanoyl-ACP | cytosol | 1.3.1.0 | - | -
rxn05396_c0: 9-methyl-decanoyl-ACP:malonyl-[acyl-carrier-protein] C-acyltransferase (decarboxylating) | Malonyl-acyl-carrierprotein- + 9-methyl-decanoyl-ACP -> CO2 + ACP + 11-methyl-3-oxo-dodecanoyl-ACP | cytosol | 2.3.1.0 | IB211_RS10955 and IB211_RS10935 | -
rxn05397_c0: 11-methyl-3-oxo-dodecanoyl-ACP:NADP+ oxidoreductase | NADPH + H+ + 11-methyl-3-oxo-dodecanoyl-ACP <-> NADP + 11-methyl-3-hydroxy-dodecanoyl-ACP | cytosol | 1.1.1.0 | IB211_RS02090 and IB211_RS06755 and IB211_RS11780 and IB211_RS01310 and IB211_RS10940 | -
rxn05398_c0: 11-methyl-3-hydroxy-dodecanoyl-ACP hydro-lyase | 11-methyl-3-hydroxy-dodecanoyl-ACP -> H2O + 11-methyl-trans-dodec-2-enoyl-ACP | cytosol | 4.2.1.0 | - | -
rxn05442_c0: 11-methyl-trans-dodec-2-enoyl-ACP:NAD+ oxidoreductase (A-specific) | NADH + H+ + 11-methyl-trans-dodec-2-enoyl-ACP -> NAD + 11-methyl-dodecanoyl-ACP | cytosol | 1.3.1.0 | - | -
rxn05400_c0: 11-methyl-dodecanoyl-ACP:malonyl-[acyl-carrier-protein] C-acyltransferase (decarboxylating) | Malonyl-acyl-carrierprotein- + 11-methyl-dodecanoyl-ACP -> CO2 + ACP + 13-methyl-3-oxo-tetra-decanoyl-ACP | cytosol | 2.3.1.0 | IB211_RS10955 and IB211_RS10935 | -
rxn05401_c0: 13-methyl-3-oxo-tetra-decanoyl-ACP:NADP+ oxidoreductase | NADPH + H+ + 13-methyl-3-oxo-tetra-decanoyl-ACP <-> NADP + 13-methyl-3-hydroxy-tetra-decanoyl-ACP | cytosol | 1.1.1.0 | IB211_RS02090 and IB211_RS06755 and IB211_RS11780 and IB211_RS01310 and IB211_RS10940 | -
rxn05402_c0: 13-methyl-3-hydroxy-tetra-decanoyl-ACP hydro-lyase | 13-methyl-3-hydroxy-tetra-decanoyl-ACP -> H2O + 13-methyl-trans-tetra-dec-2-enoyl-ACP | cytosol | 4.2.1.0 | - | -
rxn05443_c0: 13-methyl-trans-tetra-dec-2-enoyl-ACP:NAD+ oxidoreductase (A-specific) | NADH + H+ + 13-methyl-trans-tetra-dec-2-enoyl-ACP -> NAD + 13-methyl-tetra-decanoyl-ACP | cytosol | 1.3.1.0 | - | -
rxn05404_c0: 13-methyl-tetra-decanoyl-ACP:malonyl-[acyl-carrier-protein] C-acyltransferase (decarboxylating) | Malonyl-acyl-carrierprotein- + 13-methyl-tetra-decanoyl-ACP -> CO2 + ACP + 15-methyl-3-oxo-hexa-decanoyl-ACP | cytosol | 2.3.1.0 | IB211_RS10955 and IB211_RS10935 | -
rxn05405_c0: 15-methyl-3-oxo-hexa-decanoyl-ACP:NADP+ oxidoreductase | NADPH + H+ + 15-methyl-3-oxo-hexa-decanoyl-ACP <-> NADP + 15-methyl-3-hydroxy-hexa-decanoyl-ACP | cytosol | 1.1.1.0 | IB211_RS02090 and IB211_RS06755 and IB211_RS11780 and IB211_RS01310 and IB211_RS10940 | -
rxn05406_c0: 15-methyl-3-hydroxy-hexa-decanoyl-ACP hydro-lyase | 15-methyl-3-hydroxy-hexa-decanoyl-ACP -> H2O + 15-methyl-trans-hexa-dec-2-enoyl-ACP | cytosol | 4.2.1.0 | - | -
rxn05444_c0: 15-methyl-trans-hexa-dec-2-enoyl-ACP:NAD+ oxidoreductase (A-specific) | NADH + H+ + 15-methyl-trans-hexa-dec-2-enoyl-ACP -> NAD + 15-methyl-hexa-decanoyl-ACP | cytosol | 1.3.1.0 | - | -
rxn05410_c0: 4-methyl-3-oxo-pentanoyl-ACP:NADP+ oxidoreductase | NADPH + H+ + 4-methyl-3-oxo-pentanoyl-ACP <-> NADP + 4-methyl-3-hydroxy-pentanoyl-ACP | cytosol | 1.1.1.0 | IB211_RS02090 and IB211_RS06755 and IB211_RS11780 and IB211_RS01310 and IB211_RS10940 | -
rxn05360_c0: 4-methyl-3-oxo-hexanoyl-ACP:NADP+ oxidoreductase | NADPH + H+ + 4-methyl-3-oxo-hexanoyl-ACP <-> NADP + 4-methyl-3-hydroxy-hexanoyl-ACP | cytosol | 1.1.1.0 | IB211_RS02090 and IB211_RS06755 and IB211_RS11780 and IB211_RS01310 and IB211_RS10940 | -
rxn05361_c0: 4-methyl-3-hydroxy-hexanoyl-ACP hydro-lyase | 4-methyl-3-hydroxy-hexanoyl-ACP -> H2O + 4-methyl-trans-hex-2-enoyl-ACP | cytosol | 4.2.1.0 | - | -
rxn05433_c0: 4-methyl-trans-hex-2-enoyl-ACP:NAD+ oxidoreductase (A-specific) | NADH + H+ + 4-methyl-trans-hex-2-enoyl-ACP -> NAD + 4-methyl-hexanoyl-ACP | cytosol | 1.3.1.0 | - | -